# Metabolic pathways - Garra rufa (doctor fish) (part 6 of 12)
KEGG pathway grf01100
Organism: Garra rufa (doctor fish) (Eukaryotes > Animals > Fishes > Cypriniformes)
The steps and any description are KEGG's general ones. This genome's genes are matched to them by orthology.

GPI-anchor remodeling (module M00983, partly present)
1) C22970 <=> C22971. C22970 + H2O <=> C22971 + Hexadecanoic acid (R13398, EC 3.-.-.-). Catalysed by GPI inositol-deacylase: pgap1 (141341133).
2) C22971 <=> C22963. Reaction R13399. No gene is listed for this step.
3) C22963 <=> C22964. C22963 + H2O <=> C22964 + Unsaturated fatty acid (R13394, EC 3.1.1.-). Catalysed by post-GPI attachment to proteins factor 3: pgap3 (141298466).
4) C22964 <=> C22965. C22964 + Stearoyl-CoA <=> C22965 + CoA (R13396, EC 2.3.1.-). Catalysed by post-GPI attachment to proteins factor 2: pgap2 (141292510).

C21-Steroid hormone biosynthesis, progesterone => corticosterone/aldosterone (module M00108, partly present)
1) Progesterone <=> 11-Deoxycorticosterone. Progesterone + [Reduced NADPH---hemoprotein reductase] + Oxygen <=> 11-Deoxycorticosterone + [Oxidized NADPH---hemoprotein reductase] + H2O (R02213, EC 1.14.14.16). Catalysed by steroid 21-monooxygenase: cyp21a2.
2) 11-Deoxycorticosterone <=> Corticosterone. 11-Deoxycorticosterone + 2 Reduced ferredoxin + Oxygen + 2 H+ <=> Corticosterone + 2 Oxidized ferredoxin + H2O (R03851, EC 1.14.15.4). Catalysed by steroid 11beta-monooxygenase: cyp11c1.
3) Corticosterone <=> 18-Hydroxycorticosterone. Reaction R03262. No gene is listed for this step.
4) 18-Hydroxycorticosterone <=> Aldosterone. Reaction R03263. No gene is listed for this step.

Serine biosynthesis, glycerate-3P => serine (module M00020, partly present)
1) 3-Phospho-D-glycerate <=> 3-Phosphonooxypyruvate. 3-Phospho-D-glycerate + NAD+ <=> 3-Phosphonooxypyruvate + NADH + H+ (R01513, EC 1.1.1.95). Catalysed by D-3-phosphoglycerate dehydrogenase / 2-oxoglutarate reductase: phgdh (141340961).
2) 3-Phosphonooxypyruvate <=> O-Phospho-L-serine. Reaction R04173. No gene is listed for this step.
3) O-Phospho-L-serine <=> L-Serine. O-Phospho-L-serine + H2O <=> L-Serine + Orthophosphate (R00582, EC 3.1.3.3). Catalysed by phosphoserine phosphatase: psph (141284615).

GABA biosynthesis, eukaryotes, putrescine => GABA (module M00135, partly present)
1) Putrescine <=> N-Acetylputrescine. Reaction R01156. No gene is listed for this step.
2) N-Acetylputrescine <=> N4-Acetylaminobutanal. N-Acetylputrescine + H2O + Oxygen <=> N4-Acetylaminobutanal + Ammonia + Hydrogen peroxide (R04025, EC 1.4.3.4). Catalysed by monoamine oxidase: maoa (141340710).
3) N4-Acetylaminobutanal <=> 4-Acetamidobutanoate. N4-Acetylaminobutanal + NAD+ + H2O <=> 4-Acetamidobutanoate + NADH + H+ (R05050, EC 1.2.1.3). Catalysed by aldehyde dehydrogenase (NAD+): aldh3a2a (141284522), aldh3a1 (141284865), aldh3a2b (141292474), aldh2.2 (141334359), aldh16a1 (141335134); aldehyde dehydrogenase family 9 member A1: aldh9a1a.1 (141286771), aldh9a1b (141345033); aldehyde dehydrogenase family 7 member A1: aldh7a1.
4) 4-Acetamidobutanoate <=> 4-Aminobutanoate. Reaction R01987. No gene is listed for this step.

Phosphatidylethanolamine (PE) biosynthesis, PA => PS => PE (module M00093, partly present)
1) Phosphatidate <=> CDP-diacylglycerol. CTP + Phosphatidate <=> Diphosphate + CDP-diacylglycerol (R01799, EC 2.7.7.41). Catalysed by phosphatidate cytidylyltransferase: cds1 (141334480), cds2 (141334865).
2) CDP-diacylglycerol <=> Phosphatidylserine. Reaction R01800. No gene is listed for this step.
3) Phosphatidylserine <=> Phosphatidylethanolamine. Phosphatidylserine <=> Phosphatidylethanolamine + CO2 (R02055, EC 4.1.1.65). Catalysed by phosphatidylserine decarboxylase: pisd (141334443).

UDP-GlcA biosynthesis, myo-inositol => GlcA => UDP-GlcA (module M00994, partly present)
1) myo-Inositol <=> D-Glucuronate. myo-Inositol + Oxygen <=> D-Glucuronate + H2O (R01184, EC 1.13.99.1). Catalysed by inositol oxygenase: miox (141345225).
2) D-Glucuronate <=> D-Glucuronate 1-phosphate. ATP + D-Glucuronate <=> ADP + D-Glucuronate 1-phosphate (R01476, EC 2.7.1.43). Catalysed by glucuronokinase: gkup (141284245).
3) D-Glucuronate 1-phosphate <=> UDP-glucuronate. Reaction R01381. No gene is listed for this step.

Further reactions
  Cholesterol <=> 7alpha-Hydroxycholesterol. Cholesterol + Oxygen + [Reduced NADPH---hemoprotein reductase] <=> 7alpha-Hydroxycholesterol + [Oxidized NADPH---hemoprotein reductase] + H2O (R01463, EC 1.14.14.23). Catalysed by cholesterol 7alpha-monooxygenase: cyp7a1b (141331498), cyp7a1 (141344264).
  7alpha-Hydroxycholesterol <=> 7alpha-Hydroxycholest-4-en-3-one. 7alpha-Hydroxycholesterol + NAD+ <=> 7alpha-Hydroxycholest-4-en-3-one + NADH + H+ (R04263, EC 1.1.1.181). Catalysed by cholest-5-ene-3beta,7alpha-diol 3beta-dehydrogenase: hsd3b7 (141334868).
  7alpha-Hydroxycholest-4-en-3-one <=> 4-Cholesten-7alpha,12alpha-diol-3-one. 7alpha-Hydroxycholest-4-en-3-one + [Reduced NADPH---hemoprotein reductase] + Oxygen <=> 4-Cholesten-7alpha,12alpha-diol-3-one + [Oxidized NADPH---hemoprotein reductase] + H2O (R04826, EC 1.14.14.139). Catalysed by sterol 12-alpha-hydroxylase: 141344059.
  (25R)-3alpha,7alpha,12alpha-Trihydroxy-5beta-cholestan-26-oyl-CoA <=> (25S)-3alpha,7alpha,12alpha-Trihydroxy-5beta-cholestan-26-oyl-CoA (R08734, EC 5.1.99.4). Catalysed by alpha-methylacyl-CoA racemase: amacr (141292762).
  (25R)-3alpha,7alpha-Dihydroxy-5beta-cholestanoyl-CoA <=> (25S)-3alpha,7alpha-Dihydroxy-5beta-cholestanoyl-CoA (R08739, EC 5.1.99.4). Catalysed by alpha-methylacyl-CoA racemase: amacr.
  Obtusifoliol <=> 4alpha-Methyl-5alpha-ergosta-8,14,24(28)-trien-3beta-ol. Obtusifoliol + 3 [Reduced NADPH---hemoprotein reductase] + 3 Oxygen <=> 4alpha-Methyl-5alpha-ergosta-8,14,24(28)-trien-3beta-ol + Formate + 3 [Oxidized NADPH---hemoprotein reductase] + 4 H2O (R05731, EC 1.14.14.154). Catalysed by sterol 14alpha-demethylase: cyp51a1.
  4alpha-Methyl-5alpha-ergosta-8,14,24(28)-trien-3beta-ol <=> 4alpha-Methylfecosterol. 4alpha-Methyl-5alpha-ergosta-8,14,24(28)-trien-3beta-ol + NADPH + H+ <=> 4alpha-Methylfecosterol + NADP+ (R07483, EC 1.3.1.70). Catalysed by Delta14-sterol reductase: tm7sf2.
  4alpha-Methylfecosterol <=> 24-Methylenelophenol (R07484, EC 5.3.3.5). Catalysed by cholestenol Delta-isomerase: ebp.
  Delta7-Avenasterol <=> 5-Dehydroavenasterol. Delta7-Avenasterol + 2 Ferrocytochrome b5 + Oxygen + 2 H+ <=> 5-Dehydroavenasterol + 2 Ferricytochrome b5 + 2 H2O (R07486, EC 1.14.19.20). Catalysed by Delta7-sterol 5-desaturase: sc5d.
  5-Dehydroavenasterol <=> Isofucosterol (R07487, EC 1.3.1.21). Catalysed by 7-dehydrocholesterol reductase: dhcr7.
  Isofucosterol <=> beta-Sitosterol. Isofucosterol + NADPH + H+ <=> beta-Sitosterol + NADP+ (R07488, EC 1.3.1.-). Catalysed by Delta24-sterol reductase: dhcr24.
  Episterol <=> 5-Dehydroepisterol. Episterol + 2 Ferrocytochrome b5 + Oxygen + 2 H+ <=> 5-Dehydroepisterol + 2 Ferricytochrome b5 + 2 H2O (R07491, EC 1.14.19.20). Catalysed by Delta7-sterol 5-desaturase: sc5d.
  5-Dehydroepisterol <=> 24-Methylenecholesterol (R07492, EC 1.3.1.21). Catalysed by 7-dehydrocholesterol reductase: dhcr7.
  24-Methylenecholesterol <=> Campesterol. 24-Methylenecholesterol + NADPH + H+ <=> Campesterol + NADP+ (R07493, EC 1.3.1.-). Catalysed by Delta24-sterol reductase: dhcr24.
  (3S)-Citramalyl-CoA <=> Acetyl-CoA + Pyruvate (R00237, EC 4.1.3.25). Catalysed by (S)-citramalyl-CoA lyase: clybl (141340967).
  OPC8-CoA <=> trans-2-Enoyl-OPC8-CoA. OPC8-CoA + FAD <=> trans-2-Enoyl-OPC8-CoA + FADH2 (R07888, EC 1.3.3.6). Catalysed by acyl-CoA oxidase: acox3, acox1.
  3-Oxo-OPC8-CoA <=> OPC6-CoA. OPC6-CoA + Acetyl-CoA <=> CoA + 3-Oxo-OPC8-CoA (R07891, EC 2.3.1.16). Catalysed by acetyl-CoA acyltransferase 1: acaa1, 141300236.
  OPC6-CoA <=> trans-2-Enoyl-OPC6-CoA. OPC6-CoA + FAD <=> trans-2-Enoyl-OPC6-CoA + FADH2 (R07892, EC 1.3.3.6). Catalysed by acyl-CoA oxidase: acox3, acox1.
  3-Oxo-OPC6-CoA <=> OPC4-CoA. OPC4-CoA + Acetyl-CoA <=> CoA + 3-Oxo-OPC6-CoA (R07895, EC 2.3.1.16). Catalysed by acetyl-CoA acyltransferase 1: acaa1, 141300236.
  OPC4-CoA <=> trans-2-Enoyl-OPC4-CoA. OPC4-CoA + FAD <=> trans-2-Enoyl-OPC4-CoA + FADH2 (R07896, EC 1.3.3.6). Catalysed by acyl-CoA oxidase: acox3, acox1.
  3-Oxo-OPC4-CoA <=> (+)-7-Isojasmonic acid CoA. (+)-7-Isojasmonic acid CoA + Acetyl-CoA <=> CoA + 3-Oxo-OPC4-CoA (R07899, EC 2.3.1.16). Catalysed by acetyl-CoA acyltransferase 1: acaa1, 141300236.
  Pyruvate <=> Oxaloacetate. ATP + Pyruvate + HCO3- <=> ADP + Orthophosphate + Oxaloacetate (R00344, EC 6.4.1.1). Catalysed by pyruvate carboxylase: pcxb (141330981).
  Citrate <=> Acetyl-CoA. ATP + Citrate + CoA <=> ADP + Orthophosphate + Acetyl-CoA + Oxaloacetate (R00352, EC 2.3.3.8). Catalysed by ATP citrate (pro-S)-lyase: aclyb (141297693), aclya (141335893).
  (2S)-Ethylmalonyl-CoA <=> (2R)-Ethylmalonyl-CoA (R09979, EC 5.1.99.1). Catalysed by methylmalonyl-CoA/ethylmalonyl-CoA epimerase: mcee.
  2-Oxoglutarate <=> L-Glutamate. L-Glutamate + NADP+ + H2O <=> 2-Oxoglutarate + Ammonia + NADPH + H+ (R00248, EC 1.4.1.3). Catalysed by glutamate dehydrogenase (NAD(P)+): glud1b (141297447), glud1a (141325385).
  D-Erythrose 4-phosphate + Glycerone phosphate <=> Sedoheptulose 1,7-bisphosphate. Sedoheptulose 1,7-bisphosphate <=> Glycerone phosphate + D-Erythrose 4-phosphate (R01829, EC 4.1.2.13). Catalysed by fructose-bisphosphate aldolase, class I: aldoca, 141287978, aldob, aldocb, aldoab, aldoaa.
  3-Methyl-2-oxobutanoic acid <=> L-Valine. L-Valine + 2-Oxoglutarate <=> 3-Methyl-2-oxobutanoic acid + L-Glutamate (R01214, EC 2.6.1.42). Catalysed by branched-chain amino acid aminotransferase: bcat2, bcat1.
  (S)-3-Methyl-2-oxopentanoic acid <=> L-Isoleucine. L-Isoleucine + 2-Oxoglutarate <=> (S)-3-Methyl-2-oxopentanoic acid + L-Glutamate (R02199, EC 2.6.1.42). Catalysed by branched-chain amino acid aminotransferase: bcat2, bcat1.
  D-Glycerate <=> 2-Phospho-D-glycerate. D-Glycerate + ATP <=> 2-Phospho-D-glycerate + ADP (R08572, EC 2.7.1.165). Catalysed by glycerate 2-kinase: glyctk (141347010).
  Malonyl-[acp] methyl ester <=> 3-Ketoglutaryl-[acp] methyl ester. Malonyl-[acp] methyl ester + Malonyl-[acyl-carrier protein] <=> 3-Ketoglutaryl-[acp] methyl ester + CO2 + Acyl-carrier protein (R10115, EC 2.3.1.179). Catalysed by 3-oxoacyl-[acyl-carrier-protein] synthase II: oxsm.
  Glutaryl-[acp] methyl ester <=> 3-Ketopimeloyl-[acp] methyl ester. Glutaryl-[acp] methyl ester + Malonyl-[acyl-carrier protein] <=> 3-Ketopimeloyl-[acp] methyl ester + CO2 + Acyl-carrier protein (R10119, EC 2.3.1.179). Catalysed by 3-oxoacyl-[acyl-carrier-protein] synthase II: oxsm.
  alpha-D-Sedoheptulopyranose 7-phosphate <=> 2-epi-5-epi-Valiolone. alpha-D-Sedoheptulopyranose 7-phosphate <=> 2-epi-5-epi-Valiolone + Orthophosphate (R10937, EC 4.2.3.152). Catalysed by 2-epi-5-epi-valiolone synthase: eevs (141347715).
  Dodecanoyl-[acyl-carrier protein] <=> Dodecanoic acid. Dodecanoyl-[acyl-carrier protein] + H2O <=> Acyl-carrier protein + Dodecanoic acid (R04014, EC 3.1.2.21). Catalysed by medium-chain acyl-[acyl-carrier-protein] hydrolase: olah (141289234).
  Uridine <=> alpha-D-Ribose 1-phosphate. Uridine + Orthophosphate <=> Uracil + alpha-D-Ribose 1-phosphate (R01876, EC 2.4.2.3). Catalysed by uridine phosphorylase: upp2 (141340983), upp1 (141343031).
  Riboflavin <=> FMN. ATP + Riboflavin <=> ADP + FMN (R00549, EC 2.7.1.26). Catalysed by riboflavin kinase: rfk (141286997).
  FMN <=> FAD. ATP + FMN <=> Diphosphate + FAD (R00161, EC 2.7.7.2). Catalysed by FAD synthetase: flad1 (141342490).
  L-Cystathionine <=> L-Homocysteine. L-Cystathionine + H2O <=> L-Homocysteine + Ammonia + Pyruvate (R01286, EC 4.4.1.13). Catalysed by kynurenine---oxoglutarate transaminase / cysteine-S-conjugate beta-lyase / glutamine---phenylpyruvate transaminase: kyat1 (141334758), 141346595.
  L-Homocysteine <=> L-Methionine. 5-Methyltetrahydrofolate + L-Homocysteine <=> Tetrahydrofolate + L-Methionine (R00946, EC 2.1.1.13). Catalysed by 5-methyltetrahydrofolate--homocysteine methyltransferase: mtr (141297600).
  5-Carboxy-2-pentenoyl-CoA <=> (3S)-3-Hydroxyadipyl-CoA. 5-Carboxy-2-pentenoyl-CoA + H2O <=> (3S)-3-Hydroxyadipyl-CoA (R06942, EC 4.2.1.17). Catalysed by enoyl-CoA hydratase: echs1; enoyl-CoA hydratase / 3-hydroxyacyl-CoA dehydrogenase / 3,2-trans-enoyl-CoA isomerase: ehhadh; enoyl-CoA hydratase / long-chain 3-hydroxyacyl-CoA dehydrogenase: hadhab, hadhaa.
  (3S)-3-Hydroxyadipyl-CoA <=> 3-Oxoadipyl-CoA. (3S)-3-Hydroxyadipyl-CoA + NAD+ <=> 3-Oxoadipyl-CoA + NADH + H+ (R06941, EC 1.1.1.35). Catalysed by 3-hydroxyacyl-CoA dehydrogenase: hadh; enoyl-CoA hydratase / 3-hydroxyacyl-CoA dehydrogenase / 3,2-trans-enoyl-CoA isomerase: ehhadh.
  Coproporphyrinogen III <=> Coproporphyrin III. Coproporphyrinogen III + 3 Oxygen <=> Coproporphyrin III + 3 Hydrogen peroxide (R04178, EC 1.3.3.15). Catalysed by protoporphyrinogen/coproporphyrinogen III oxidase: ppox.
  Nicotinate D-ribonucleotide <=> Deamino-NAD+. ATP + Nicotinate D-ribonucleotide <=> Diphosphate + Deamino-NAD+ (R03005, EC 2.7.7.1, 2.7.7.18). Catalysed by nicotinamide mononucleotide adenylyltransferase: nmnat1 (141291094), nmnat2 (141343938), nmnat3 (141344967).
  Oxaloacetate <=> L-Aspartate. L-Aspartate + 2-Oxoglutarate <=> Oxaloacetate + L-Glutamate (R00355, EC 2.6.1.1). Catalysed by aspartate aminotransferase, cytoplasmic: got1l1, got1; aspartate aminotransferase, mitochondrial: got2b, 141345467, got2a.
  Pyruvate <=> L-Alanine. L-Alanine + 2-Oxoglutarate <=> Pyruvate + L-Glutamate (R00258, EC 2.6.1.2). Catalysed by alanine transaminase: 141343534, gpt (141344378).
  Glycine <=> 5-Aminolevulinate. Succinyl-CoA + Glycine <=> 5-Aminolevulinate + CoA + CO2 (R00830, EC 2.3.1.37). Catalysed by 5-aminolevulinate synthase: alas2 (141286796), alas1 (141293670).
  L-Glutamate <=> N-Acetyl-L-glutamate. Acetyl-CoA + L-Glutamate <=> CoA + N-Acetyl-L-glutamate (R00259, EC 2.3.1.1). Catalysed by N-acetylglutamate synthase: nags (141323443).
  7,8-Dihydroneopterin 3'-triphosphate <=> 6-Carboxy-5,6,7,8-tetrahydropterin. 7,8-Dihydroneopterin 3'-triphosphate + H2O <=> 6-Carboxy-5,6,7,8-tetrahydropterin + Acetaldehyde + Triphosphate (R09959, EC 4.1.2.50). Catalysed by 6-pyruvoyltetrahydropterin/6-carboxytetrahydropterin synthase: pts.
  Acetate <=> Acetyl-CoA. ATP + Acetate + CoA <=> AMP + Diphosphate + Acetyl-CoA (R00235, EC 6.2.1.1). Catalysed by acetyl-CoA synthetase: 141290832, 141343827.
  L-Gulonate <=> L-Gulono-1,4-lactone. L-Gulono-1,4-lactone + H2O <=> L-Gulonate (R02933, EC 3.1.1.17). Catalysed by gluconolactonase: rgn (141347310).
  Pyridoxine phosphate <=> Pyridoxal phosphate. Pyridoxine phosphate + Oxygen <=> Hydrogen peroxide + Pyridoxal phosphate (R00278, EC 1.4.3.5). Catalysed by pyridoxamine 5'-phosphate oxidase: pnpo (141297758).
  Thiamin monophosphate <=> Thiamine. Thiamin monophosphate + H2O <=> Thiamine + Orthophosphate (R02135, EC 3.1.3.1). Catalysed by alkaline phosphatase: alp3, 141284674, alpl, 141338659, 141338668, alpi.2.
  Thiamine <=> Thiamin diphosphate. ATP + Thiamine <=> AMP + Thiamin diphosphate (R00619, EC 2.7.6.2). Catalysed by thiamine pyrophosphokinase: tpk1 (141300966).
  L-Tryptophan <=> Tryptamine. L-Tryptophan <=> Tryptamine + CO2 (R00685, EC 4.1.1.105, 4.1.1.28). Catalysed by aromatic-L-amino-acid/L-tryptophan decarboxylase: ddc.
  2-trans,6-trans-Farnesal <=> Farnesoic acid. 2-trans,6-trans-Farnesal + NAD+ + H2O <=> Farnesoic acid + NADH + H+ (R08146, EC 1.2.1.3). Catalysed by aldehyde dehydrogenase (NAD+): aldh3a2a, aldh3a1, aldh3a2b, aldh2.2, aldh16a1.
  L-Threonine <=> 2-Oxobutanoate. L-Threonine <=> 2-Oxobutanoate + Ammonia (R00996, EC 4.3.1.19). Catalysed by threonine dehydratase: 141325135; L-serine/L-threonine ammonia-lyase: sdsl.
  L-Cystathionine <=> L-Cysteine. L-Cystathionine + H2O <=> L-Cysteine + Ammonia + 2-Oxobutanoate (R01001, EC 4.4.1.1). Catalysed by cystathionine gamma-lyase: 141346519, 141346605, 141346606.
  L-Tyrosine <=> Tyramine. L-Tyrosine <=> Tyramine + CO2 (R00736, EC 4.1.1.28). Catalysed by aromatic-L-amino-acid/L-tryptophan decarboxylase: ddc.
  Ammonia <=> L-Glutamine. ATP + L-Glutamate + Ammonia <=> ADP + Orthophosphate + L-Glutamine (R00253, EC 6.3.1.2). Catalysed by glutamine synthetase: 141292431, 141292534, glula (141344223), glulb (141346933).
  (2R)-3-Sulfolactate <=> 3-Sulfopyruvate. (2R)-3-Sulfolactate + NAD+ <=> 3-Sulfopyruvate + NADH + H+ (R07136, EC 1.1.1.37). Catalysed by malate dehydrogenase: 141295465, mdh1ab, mdh1aa; malate dehydrogenase: mdh2.
  N-Acetylornithine <=> L-Ornithine. N-Acetylornithine + H2O <=> Acetate + L-Ornithine (R00669, EC 3.5.1.14). Catalysed by aminoacylase: 141338645, 141338646.
  L-Aspartate <=> Iminoaspartate. L-Aspartate + NAD+ <=> Iminoaspartate + NADH + H+ (R07410, EC 1.4.1.21). Catalysed by aspartate dehydrogenase: aspdh (141336009).
  L-Aspartate <=> Iminoaspartate. L-Aspartate + NADP+ <=> Iminoaspartate + NADPH + H+ (R07407, EC 1.4.1.21). Catalysed by aspartate dehydrogenase: aspdh.
  L-Aspartate <=> beta-Alanine. L-Aspartate <=> beta-Alanine + CO2 (R00489, EC 4.1.1.15). Catalysed by glutamate decarboxylase: gad2, gad1a, gad3.
  Acetoacetate <=> (R)-3-Hydroxybutanoate. (R)-3-Hydroxybutanoate + NAD+ <=> Acetoacetate + NADH + H+ (R01361, EC 1.1.1.30). Catalysed by 3-hydroxybutyrate dehydrogenase: bdh1 (141300093).
  3-Aminopropanal <=> beta-Alanine. 3-Aminopropanal + NAD+ + H2O <=> beta-Alanine + NADH + H+ (R00904, EC 1.2.1.3, 1.2.1.5). Catalysed by aldehyde dehydrogenase (NAD+): aldh3a2a, aldh3a1, aldh3a2b, aldh2.2, aldh16a1; aldehyde dehydrogenase (NAD(P)+): aldh3b1 (141328135); aldehyde dehydrogenase family 9 member A1: aldh9a1a.1, aldh9a1b; aldehyde dehydrogenase family 7 member A1: aldh7a1.
  dTDP-glucose <=> dTDP-4-oxo-6-deoxy-D-glucose. dTDP-glucose <=> dTDP-4-oxo-6-deoxy-D-glucose + H2O (R06513, EC 4.2.1.46). Catalysed by dTDP-glucose 4,6-dehydratase: 141346693.
  N-Acetyl-alpha-D-galactosamine 1-phosphate <=> UDP-N-acetyl-D-galactosamine. UTP + N-Acetyl-alpha-D-galactosamine 1-phosphate <=> Diphosphate + UDP-N-acetyl-D-galactosamine (R10183, EC 2.7.7.83). Catalysed by UDP-N-acetylglucosamine/UDP-N-acetylgalactosamine diphosphorylase: uap1l1, uap1.
  Glycerone <=> Glycerone phosphate. ATP + Glycerone <=> ADP + Glycerone phosphate (R01011, EC 2.7.1.29). Catalysed by triose/dihydroxyacetone kinase / FAD-AMP lyase (cyclizing): tkfc (141331330).
  (S)-Malate <=> Pyruvate + CO2. (S)-Malate + NADP+ <=> Pyruvate + CO2 + NADPH + H+ (R00216, EC 1.1.1.40). Catalysed by malate dehydrogenase (oxaloacetate-decarboxylating)(NADP+): me3 (141340502), me1 (141342488).
  Sulfate <=> Adenylyl sulfate. ATP + Sulfate <=> Diphosphate + Adenylyl sulfate (R00529, EC 2.7.7.4). Catalysed by 3'-phosphoadenosine 5'-phosphosulfate synthase: papss2a (141295491), papss2b (141297428), papss1 (141336349).
  Adenylyl sulfate <=> 3'-Phosphoadenylyl sulfate. ATP + Adenylyl sulfate <=> ADP + 3'-Phosphoadenylyl sulfate (R00509, EC 2.7.1.25). Catalysed by 3'-phosphoadenosine 5'-phosphosulfate synthase: papss2a, papss2b, papss1.
  2,5-Dioxopentanoate <=> 2-Oxoglutarate. 2,5-Dioxopentanoate + NADP+ + H2O <=> 2-Oxoglutarate + NADPH + H+ (R00264, EC 1.2.1.3). Catalysed by aldehyde dehydrogenase (NAD+): aldh3a2a, aldh3a1, aldh3a2b, aldh2.2, aldh16a1.
  (S)-1-Pyrroline-5-carboxylate <=> L-Proline. L-Proline + NAD+ <=> (S)-1-Pyrroline-5-carboxylate + NADH + H+ (R01248, EC 1.5.1.2). Catalysed by pyrroline-5-carboxylate reductase: pycr3, pycr1b, pycr1a.
  Phenylpyruvate <=> L-Phenylalanine. L-Phenylalanine + 2-Oxoglutarate <=> Phenylpyruvate + L-Glutamate (R00694, EC 2.6.1.1, 2.6.1.5). Catalysed by tyrosine aminotransferase: tat; aspartate aminotransferase, cytoplasmic: got1l1, got1; aspartate aminotransferase, mitochondrial: got2b, 141345467, got2a.
  Calcidiol <=> Calcitriol. Calcidiol + 2 Reduced adrenal ferredoxin + 2 H+ + Oxygen <=> Calcitriol + Oxidized adrenal ferredoxin + H2O (R03610, EC 1.14.15.18). Catalysed by calcidiol 1-monooxygenase (25-hydroxyvitamin D3 1alpha-hydroxylase): cyp27b1 (141293698).
  D-Mannose 6-phosphate <=> 3-Deoxy-D-glycero-D-galacto-non-2-ulopyranosonate 9-phosphate. Phosphoenolpyruvate + D-Mannose 6-phosphate + H2O <=> 3-Deoxy-D-glycero-D-galacto-non-2-ulopyranosonate 9-phosphate + Orthophosphate (R11439, EC 2.5.1.132). Catalysed by sialic acid synthase: nansb, nansa.
  3-Deoxy-D-glycero-D-galacto-non-2-ulopyranosonate <=> CMP-3-deoxy-D-glycero-D-galacto-non-2-ulopyranosonate. CTP + 3-Deoxy-D-glycero-D-galacto-non-2-ulopyranosonate <=> Diphosphate + CMP-3-deoxy-D-glycero-D-galacto-non-2-ulopyranosonate (R11441, EC 2.7.7.92). Catalysed by N-acylneuraminate/3-deoxy-D-glycero-D-galacto-nononate cytidylyltransferase: cmasb, cmasa.
  UDP-glucuronate <=> UDP-D-xylose. UDP-glucuronate <=> UDP-D-xylose + CO2 (R01384, EC 4.1.1.35). Catalysed by UDP-glucuronate decarboxylase: uxs1 (141340478).
  N-Acetyl-D-glucosamine <=> N-Acetyl-D-glucosamine 6-phosphate. ATP + N-Acetyl-D-glucosamine <=> ADP + N-Acetyl-D-glucosamine 6-phosphate (R01201, EC 2.7.1.59). Catalysed by N-acetylglucosamine kinase: nagk (141330989).
  L-Ornithine <=> Putrescine. L-Ornithine <=> Putrescine + CO2 (R00670, EC 4.1.1.17). Catalysed by ornithine decarboxylase: odc1 (141336470).
  Betaine aldehyde <=> Betaine. Betaine aldehyde + NAD+ + H2O <=> Betaine + NADH + 2 H+ (R02565, EC 1.2.1.8). Catalysed by aldehyde dehydrogenase family 7 member A1: aldh7a1.
  Betaine aldehyde <=> Betaine. Betaine aldehyde + NADP+ + H2O <=> Betaine + NADPH + 2 H+ (R02566, EC 1.2.1.8). Catalysed by aldehyde dehydrogenase family 7 member A1: aldh7a1.
  Lc3Cer <=> Paragloboside. UDP-D-galactose + Lc3Cer <=> UDP + Paragloboside (R05977, EC 2.4.1.275, 2.4.1.-). Catalysed by beta-1,4-galactosyltransferase 1: b4galt1l, b4galt1; beta-1,4-galactosyltransferase 3: b4galt3, 141342626; beta-1,4-galactosyltransferase 4: 141284814, b4galt4 (141335356).
  L-Fucose 1-phosphate <=> GDP-L-fucose. GTP + L-Fucose 1-phosphate <=> Diphosphate + GDP-L-fucose (R01951, EC 2.7.7.30). Catalysed by fucose-1-phosphate guanylyltransferase: fpgt (141286775).
  Hexadecanoic acid <=> Palmitoyl-CoA. ATP + Hexadecanoic acid + CoA <=> AMP + Palmitoyl-CoA + Diphosphate (R01280, EC 6.2.1.3). Catalysed by long-chain-fatty-acid---CoA ligase: acsl3a (141284804), 141285206, acsl2 (141287407), acsl1b (141287883), acsl4a (141288186), acsl6 (141292522), acsl4b (141335069), acsl1a (141337470), acsl3b (141344107); long-chain-fatty-acid---CoA ligase: acsbg2 (141286680), acsbg1 (141301635), 141316187, 141334544.
  Ubiquinone + NADH + H+ => Ubiquinol + NAD+. Ubiquinone + NADH + H+ + 4 H+ <=> Ubiquinol + NAD+ + 4 H+ (R11945, EC 7.1.1.2). Catalysed by NADH dehydrogenase (ubiquinone) Fe-S protein 1: ndufs1 (141346806); NADH dehydrogenase (ubiquinone) Fe-S protein 7: ndufs7 (141293855); NADH dehydrogenase (ubiquinone) Fe-S protein 8: ndufs8b (141288773), ndufs8a (141336749); NADH dehydrogenase (ubiquinone) flavoprotein 2: ndufv2 (141344385), 141344387.
  Ubiquinone + Succinate <=> Ubiquinol + Fumarate (R13223, EC 1.3.5.1). Catalysed by succinate dehydrogenase (ubiquinone) flavoprotein subunit: sdha; succinate dehydrogenase (ubiquinone) iron-sulfur subunit: 141290952, sdhb.
  D-Ribose 5-phosphate <=> 5-Phospho-alpha-D-ribose 1-diphosphate. ATP + D-Ribose 5-phosphate <=> AMP + 5-Phospho-alpha-D-ribose 1-diphosphate (R01049, EC 2.7.6.1). Catalysed by ribose-phosphate pyrophosphokinase: prps1b (141288315), prps1a (141335274).
  (Glc)3 (GlcNAc)2 (Man)9 (PP-Dol)1 + Protein asparagine <=> Dolichyl diphosphate + (Glc)3 (GlcNAc)2 (Man)9 (Asn)1. Protein asparagine + G00008 <=> Dolichyl diphosphate + G00009 (R05976, EC 2.4.99.18). Catalysed by dolichyl-diphosphooligosaccharide---protein glycosyltransferase: 141289405, stt3b (141342731); dolichyl-diphosphooligosaccharide---protein glycosyltransferase subunit 1 (ribophorin I): rpn1 (141293697); dolichyl-diphosphooligosaccharide---protein glycosyltransferase subunit 2 (ribophorin II): rpn2 (141293915); dolichyl-diphosphooligosaccharide---protein glycosyltransferase subunit DAD1/OST2: 141291488, dad1 (141343889); dolichyl-diphosphooligosaccharide---protein glycosyltransferase subunit DDOST/WBP1: ddost (141291133).
  ADP + Orthophosphate <=> ATP + H2O. ATP + H2O <=> ADP + Orthophosphate (R00086, EC 3.6.1.5, 3.6.1.-). Catalysed by adenosinetriphosphatase: 141292425, entpd2b (141293006), entpd2a.1 (141334890), 141335305; apyrase: entpd1 (141297783), entpd3 (141343097), entpd8 (141347340).
  Malonyl-[acyl-carrier protein] + Hexadecanoyl-[acp] <=> 3-Oxostearoyl-[acp]. Hexadecanoyl-[acp] + Malonyl-[acyl-carrier protein] <=> 3-Oxostearoyl-[acp] + Acyl-carrier protein + CO2 (R07762, EC 2.3.1.179, 2.3.1.199). Catalysed by 3-oxoacyl-[acyl-carrier-protein] synthase II: oxsm; elongation of very long chain fatty acids protein 6: elovl6 (141288222), elovl6l (141326324).
  Octanoyl-[acp] <=> Octanoic acid. Octanoyl-[acp] + H2O <=> Acyl-carrier protein + Octanoic acid (R08157, EC 3.1.2.21). Catalysed by medium-chain acyl-[acyl-carrier-protein] hydrolase: olah.
  Decanoyl-[acp] <=> Decanoic acid. Decanoyl-[acp] + H2O <=> Acyl-carrier protein + Decanoic acid (R08158, EC 3.1.2.21). Catalysed by medium-chain acyl-[acyl-carrier-protein] hydrolase: olah.
  Tetradecanoyl-[acp] <=> Tetradecanoic acid. Tetradecanoyl-[acp] + H2O <=> Acyl-carrier protein + Tetradecanoic acid (R08159, EC 3.1.2.14). Catalysed by fatty acid synthase, animal type: fasn.
  Hexadecanoyl-[acp] <=> Hexadecanoic acid. Hexadecanoyl-[acp] + H2O <=> Acyl-carrier protein + Hexadecanoic acid (R01706, EC 2.3.1.85). Catalysed by fatty acid synthase, animal type: fasn.
  Hexadecanoic acid <=> Palmitoyl-CoA. Palmitoyl-CoA + H2O <=> CoA + Hexadecanoic acid (R01274, EC 3.1.2.2, 3.1.2.22). Catalysed by acyl-coenzyme A thioesterase 1/2/4: 141283090, acot20 (141283286); palmitoyl-protein thioesterase: ppt2a.2 (141285248), ppt1 (141289998), ppt2b (141338560).
  Palmitoyl-CoA + Retinol <=> CoA + Retinyl palmitate (R02367, EC 2.3.1.76). Catalysed by diacylglycerol O-acyltransferase 1: dgat1a, dgat1b.
  Links Retinyl palmitate and Hexadecanoic acid + Retinol. Retinyl palmitate + H2O <=> Retinol + Hexadecanoic acid (R02368, EC 3.1.1.-). Catalysed by patatin-like phospholipase domain-containing protein 4: pnpla4 (141336635).
  Retinol <=> Retinal. Retinol + NAD+ <=> Retinal + NADH + H+ (R02124, EC 1.1.1.1, 1.1.1.105). Catalysed by S-(hydroxymethyl)glutathione dehydrogenase / alcohol dehydrogenase: adh8b (141325435); all-trans-retinol dehydrogenase (NAD+): sdr16c5b (141330941), sdr16c5a (141344736), 141348488; dehydrogenase/reductase SDR family member 7C: 141338029.
  Retinal <=> beta-Carotene. beta-Carotene + Oxygen <=> 2 Retinal (R00032, EC 1.13.11.63). Catalysed by beta-carotene 15,15'-dioxygenase: bco1 (141330885), bco1l (141331810).
  Retinal <=> Retinoate. Retinal + NAD+ + H2O <=> Retinoate + NADH + H+ (R02123, EC 1.2.1.36). Catalysed by retinal dehydrogenase: aldh1a2 (141332032), aldh1a3 (141332276).
  Retinoate <=> all-trans-4-Hydroxyretinoic acid. Retinoate + [Reduced NADPH---hemoprotein reductase] + Oxygen <=> all-trans-4-Hydroxyretinoic acid + [Oxidized NADPH---hemoprotein reductase] + H2O (R08392, EC 1.14.14.-). Catalysed by cytochrome P450 family 26 subfamily A: cyp26a1 (141298062); cytochrome P450 family 26 subfamily B: cyp26b1 (141331269); cytochrome P450 family 26 subfamily C: cyp26c1 (141295744).
  Retinal <=> Retinoate. Retinal + Oxygen + H2O <=> Retinoate + Hydrogen peroxide (R02125, EC 1.2.3.1). Catalysed by aldehyde oxidase: aox5 (141338045), 141338364, aox6 (141338365).
  Links Retinol and Retinyl ester. Acyl-CoA + Retinol <=> CoA + Retinyl ester (R02366, EC 2.3.1.76). Catalysed by diacylglycerol O-acyltransferase 1: dgat1a, dgat1b.
  11-cis-Retinol <=> 11-cis-Retinyl palmitate. Palmitoyl-CoA + 11-cis-Retinol <=> CoA + 11-cis-Retinyl palmitate (R08381, EC 2.3.1.76). Catalysed by diacylglycerol O-acyltransferase 1: dgat1a, dgat1b.
  Retinol <=> Retinal. Retinol + NADP+ <=> Retinal + NADPH + H+ (R08379, EC 1.1.1.300, 1.1.1.-). Catalysed by short-chain dehydrogenase/reductase 3: dhrs3a (141291266), dhrs3b (141293797); dehydrogenase/reductase SDR family member 4: dhrs4 (141331287); retinol dehydrogenase 8: rdh8b (141336148); retinol dehydrogenase 10: rdh10a (141300481), rdh10b (141343500).
  CoA <=> Acyl-carrier protein. CoA + Apo-[acyl-carrier protein] <=> Adenosine 3',5'-bisphosphate + Acyl-carrier protein (R01625, EC 2.7.8.-). Catalysed by 4'-phosphopantetheinyl transferase: aasdhppt (141285191).
  Pantetheine 4'-phosphate <=> Dephospho-CoA. Dephospho-CoA + H2O <=> Pantetheine 4'-phosphate + AMP (R03036, EC 3.6.1.9). Catalysed by ectonucleotide pyrophosphatase/phosphodiesterase family member 1/3: 141348628.
  Acetyl-CoA <=> Malonyl-CoA. Malonyl-CoA <=> Acetyl-CoA + CO2 (R00233, EC 4.1.1.9). Catalysed by malonyl-CoA decarboxylase: mlycd (141345619).
  Malonyl-CoA <=> Very-long-chain 3-oxoacyl-CoA. Very-long-chain acyl-CoA + Malonyl-CoA <=> Very-long-chain 3-oxoacyl-CoA + CO2 + CoA (R10825, EC 2.3.1.199). Catalysed by elongation of very long chain fatty acids protein 6: elovl6, elovl6l; elongation of very long chain fatty acids protein 2: elovl2 (141300917); elongation of very long chain fatty acids protein 5: elovl5 (141325526); elongation of very long chain fatty acids protein 1: elovl1a (141344083); elongation of very long chain fatty acids protein 4: elovl8b (141287130), 141287141, elovl4b (141290474), elovl4a (141342177), elovl8a (141343621); elongation of very long chain fatty acids protein 7: elovl7a (141286575), elovl7b (141299074).
  Acetoacetyl-CoA <=> Acetoacetate. Succinyl-CoA + Acetoacetate <=> Succinate + Acetoacetyl-CoA (R00410, EC 2.8.3.5). Catalysed by 3-oxoacid CoA-transferase: 141287678, oxct1b (141292516).
  Acetoacetyl-CoA <=> Acetoacetate. ATP + Acetoacetate + CoA <=> AMP + Diphosphate + Acetoacetyl-CoA (R01357, EC 6.2.1.16). Catalysed by acetoacetyl-CoA synthetase: aacs (141335199).
  Cholesterol <=> Cholesterol sulfate. Cholesterol + Sulfate <=> Cholesterol sulfate + H2O (R08941, EC 3.1.6.2). Catalysed by steryl-sulfatase: sts (141337111).
  Cholesterol <=> 7-Dehydrocholesterol. Cholesterol + Oxygen + NADH + H+ <=> 7-Dehydrocholesterol + NAD+ + 2 H2O (R11007, EC 1.14.19.21). Catalysed by cholesterol 7-desaturase: 141293127.
  Cholesterol <=> 7-Dehydrocholesterol. Cholesterol + Oxygen + NADPH + H+ <=> 7-Dehydrocholesterol + NADP+ + 2 H2O (R11008, EC 1.14.19.21). Catalysed by cholesterol 7-desaturase: 141293127.
